One subsystem of AGORA2 Escherichia coli O111 H11 str CFSAN001630, a genome-scale metabolic model of Escherichia coli O111 H11 str CFSAN001630, version 2.01: 28 reactions and 17 genes.

1. oxidoreductase, EC 1.14.13.-
   2-Octaprenyl-3-methyl-6-methoxy-1,4-benzoquinone + NADPH + O2 -> H2O + NADP+ + 2-Octaprenyl-3-methyl-5-hydroxy-6-methoxy-1,4-benzoquinone  (cytosol)
   Genes: 1232151.3.2576_16.peg

2. 3-demethylubiquinone-9 3-o-methyltransferase, EC 2.1.1.64
   S-Adenosyl-L-methionine + 2-Octaprenyl-3-methyl-5-hydroxy-6-methoxy-1,4-benzoquinone <-> S-Adenosyl-L-homocysteine + Ubiquinone-8  (cytosol)
   Genes: 1232151.3.3549_11.peg or 1232151.3.3549_11.peg

3. S-adenosylmethione,2-demthylmenaquinone methyltransferase (menaquinone 7)
   S-Adenosyl-L-homocysteine + Menaquinol 7 + NADP+ -> 2-Demethylmenaquinone 7 + S-Adenosyl-L-methionine + NADPH  (cytosol)

4. 1,4-dihydroxy-2-naphthoate polyprenyltransferase, EC 2.5.1.74
   2-Demethylmenaquinone 7 + CO2 + NADH + Diphosphate -> 1,4-Dihydroxy-2-naphthoate + all-trans-Heptaprenyl diphosphate + NAD+  (cytosol)

5. 1,4-dihydroxy-2-naphthoate octaprenyltransferase
   1,4-Dihydroxy-2-naphthoate + all-trans-Octaprenyl diphosphate -> 2-Demethylmenaquinone 8 + CO2 + H+ + Diphosphate  (cytosol)
   Genes: 1232151.3.4459.peg

6. S-adenosylmethione:2-demthylmenaquinone methyltransferase (menaquinone 8)
   2-Demethylmenaquinone 8 + S-Adenosyl-L-methionine <-> S-Adenosyl-L-homocysteine + H+ + Menaquinone 8  (cytosol)
   Genes: 1232151.3.770.peg

7. 1,4-dihydroxy-2-naphthoate octaprenyltransferase, EC 2.5.1.74
   1,4-Dihydroxy-2-naphthoate + H+ + all-trans-Octaprenyl diphosphate -> 2-Demethylmenaquinol 8 + CO2 + Diphosphate  (cytosol)

8. S-adenosylmethione:2-demthylmenaquinole methyltransferase (menaquinone 8), EC 2.1.1.163
   2-Demethylmenaquinol 8 + S-Adenosyl-L-methionine -> S-Adenosyl-L-homocysteine + H+ + Menaquinol 8  (cytosol)

9. 3-Dimethylubiquinonol 3-methyltransferase, EC 2.1.1.64
   2-Octaprenyl-3-methyl-5-hydroxy-6-methoxy-1,4-benzoquinol + S-Adenosyl-L-methionine -> S-Adenosyl-L-homocysteine + H+ + Ubiquinol-8  (cytosol)

10. 2-octaprenyl-6-hydroxyphenol methylase, EC 2.1.1.222, 2.1.1.64
   2-Octaprenyl-6-hydroxyphenol + S-Adenosyl-L-methionine -> 2-Octaprenyl-6-methoxyphenol + S-Adenosyl-L-homocysteine + H+  (cytosol)
   Genes: 1232151.3.3549_11.peg or 1232151.3.3549_11.peg

11. 2-octaprenyl-6-methoxyphenol hydroxylase, EC 1.14.13.-
   2-Octaprenyl-6-methoxyphenol + O2 -> 2-Octaprenyl-6-methoxy-1,4-benzoquinone + H2O  (cytosol)
   Genes: 1232151.3.1551.peg

12. 2-octaprenyl-6-methoxyphenol hydroxylase (anaerobic), EC 1.14.13.-
   2-Octaprenyl-6-methoxyphenol + 2 ATP + 3 H2O + NAD+ -> 2-Octaprenyl-6-methoxy-1,4-benzoquinol + 2 ADP + 3 H+ + NADH + 2 phosphate  (cytosol)

13. 2-Octaprenyl-6-methoxy-benzoquinol methylase, EC 2.1.1.201
   2-Octaprenyl-6-methoxy-1,4-benzoquinol + S-Adenosyl-L-methionine -> 2-Octaprenyl-3-methyl-6-methoxy- 1,4-benzoquinol + S-Adenosyl-L-homocysteine + H+  (cytosol)

14. 2-Octaprenyl-3-methyl-6-methoxy-1,4-benzoquinol hydroxylase (anaerobic), EC 1.14.13.-
   2-Octaprenyl-3-methyl-6-methoxy- 1,4-benzoquinol + 2 ATP + 3 H2O + NAD+ -> 2-Octaprenyl-3-methyl-5-hydroxy-6-methoxy-1,4-benzoquinol + 2 ADP + 3 H+ + NADH + 2 phosphate  (cytosol)

15. Chorismate pyruvate lyase, EC 4.1.3.40
   chorismate -> 4-hydroxybenzoate + Pyruvate  (cytosol)
   Genes: 1232151.3.1686_1.peg

16. Hydroxybenzoate octaprenyltransferase, EC 2.5.1.39
   4-hydroxybenzoate + all-trans-Octaprenyl diphosphate -> 3-Octaprenyl-4-hydroxybenzoate + Diphosphate  (cytosol)
   Genes: 1232151.3.1687_4.peg

17. Octaprenyl-hydroxybenzoate decarboxylase, EC 4.1.1.-
   3-Octaprenyl-4-hydroxybenzoate + H+ -> 2-Octaprenylphenol + CO2  (cytosol)
   Genes: 1232151.3.778_6.peg

18. R04987, EC 1.14.13.-
   2-Octaprenylphenol + H+ + NADPH + O2 -> 2-Octaprenyl-6-hydroxyphenol + H2O + NADP+  (cytosol)
   Genes: 1232151.3.1550.peg

19. 2-Octaprenylphenol hydroxylase (anaerobic)
   2-Octaprenylphenol + 2 ATP + 3 H2O + NAD+ -> 2-Octaprenyl-6-hydroxyphenol + 2 ADP + 3 H+ + NADH + 2 phosphate  (cytosol)

20. 2 succinyl 6 hydroxy 2 4 cyclohexadiene 1 carboxylate synthase, EC 4.2.99.20, 2.2.1.9
   2-Oxoglutarate + H+ + Isochorismate <-> 2-Succinyl-6-hydroxy-2,4-cyclohexadiene-1-carboxylate + CO2 + Pyruvate  (cytosol)

21. O-succinylbenzoate-CoA synthase, EC 4.2.1.-
   2-Succinyl-6-hydroxy-2,4-cyclohexadiene-1-carboxylate -> H2O + o-Succinylbenzoate  (cytosol)
   Genes: 1232151.3.3521.peg

22. o-succinylbenzoate-CoA ligase, EC 6.2.1.26
   ATP + CoA + o-Succinylbenzoate -> AMP + Diphosphate + O-Succinylbenzoyl-CoA  (cytosol)
   Genes: 1232151.3.3522.peg

23. 1,4-dihydroxy-2-naphthoyl-CoA synthase
   H+ + O-Succinylbenzoyl-CoA -> 1,4-Dihydroxy-2-naphthoyl-CoA + H2O  (cytosol)
   Genes: CFSAN001630_RS18010

24. 1,4-dihydroxy-2-naphthoyl-CoA hydrolase
   1,4-Dihydroxy-2-naphthoyl-CoA + H2O -> CoA + 1,4-Dihydroxy-2-naphthoate + H+  (cytosol)
   Genes: 1232151.3.4380.peg

25. naphthoate synthase, EC 4.1.3.36
   O-Succinylbenzoyl-CoA -> CoA + 1,4-Dihydroxy-2-naphthoate  (cytosol)
   Genes: 1232151.3.3520.peg

26. isochorismate synthase, EC 5.4.99.6
   chorismate <-> Isochorismate  (cytosol)
   Genes: 1232151.3.3517.peg

27. 2-succinyl-5-enolpyruvyl-6-hydroxy-3-cyclohexene-1-carboxylic-acid synthase, EC 2.2.1.9
   2-Oxoglutarate + H+ + Isochorismate -> 2-Succinyl-5-enolpyruvyl-6-hydroxy-3-cyclohexene-1-carboxylate + CO2  (cytosol)
   Genes: 1232151.3.3518.peg

28. 2-succinyl-6-hydroxy-2,4-cyclohexadiene-1-carboxylate synthase, EC 4.2.99.20
   2-Succinyl-5-enolpyruvyl-6-hydroxy-3-cyclohexene-1-carboxylate -> 2-Succinyl-6-hydroxy-2,4-cyclohexadiene-1-carboxylate + Pyruvate  (cytosol)
   Genes: 1232151.3.3519.peg

Genes: 1232151.3.2576_16.peg, 1232151.3.1551.peg, 1232151.3.770.peg, 1232151.3.1686_1.peg, 1232151.3.4459.peg, CFSAN001630_RS18010, 1232151.3.3549_11.peg, 1232151.3.1687_4.peg, 1232151.3.3517.peg, 1232151.3.4380.peg, 1232151.3.1550.peg, 1232151.3.3520.peg, 1232151.3.778_6.peg, 1232151.3.3518.peg, 1232151.3.3519.peg, 1232151.3.3522.peg, 1232151.3.3521.peg

Subsystem: Ubiquinone and other terpenoid-quinone biosynthesis